Metabolic pathways - Hydra vulgaris (swiftwater hydra) (part 6 of 8)
KEGG pathway hmg01100
Organism: Hydra vulgaris (swiftwater hydra) (Eukaryotes > Animals > other Eumetazoa > Cnidarians)
Projected from a reference pathway through KEGG orthologs, so not all of it need apply to this organism.

Further reactions
2-(alpha-Hydroxypropyl)thiamine diphosphate <=> Enzyme N6-(S-propyldihydrolipoyl)lysine. 2-(alpha-Hydroxypropyl)thiamine diphosphate + Enzyme N6-(lipoyl)lysine <=> Enzyme N6-(S-propyldihydrolipoyl)lysine + Thiamin diphosphate (R10997, EC 1.2.4.4). Catalysed by 2-oxoisovalerate dehydrogenase E1 component subunit alpha: LOC100209249; 2-oxoisovalerate dehydrogenase E1 component subunit beta: LOC100204367.
(S)-3-Methyl-2-oxopentanoic acid <=> [Dihydrolipoyllysine-residue (2-methylpropanoyl)transferase] S-(2-methylbutanoyl)dihydrolipoyllysine. (S)-3-Methyl-2-oxopentanoic acid + Enzyme N6-(lipoyl)lysine <=> [Dihydrolipoyllysine-residue (2-methylpropanoyl)transferase] S-(2-methylbutanoyl)dihydrolipoyllysine + CO2 (R04225, EC 1.2.4.4). Catalysed by 2-oxoisovalerate dehydrogenase E1 component subunit alpha: LOC100209249; 2-oxoisovalerate dehydrogenase E1 component subunit beta: LOC100204367.
(S)-2-Methylbutanoyl-CoA <=> [Dihydrolipoyllysine-residue (2-methylpropanoyl)transferase] S-(2-methylbutanoyl)dihydrolipoyllysine. (S)-2-Methylbutanoyl-CoA + Enzyme N6-(dihydrolipoyl)lysine <=> CoA + [Dihydrolipoyllysine-residue (2-methylpropanoyl)transferase] S-(2-methylbutanoyl)dihydrolipoyllysine (R03174, EC 2.3.1.168). Catalysed by 2-oxoisovalerate dehydrogenase E2 component (dihydrolipoyl transacylase): LOC100201759.
D-Fructose <=> D-Fructose 6-phosphate. ATP + D-Fructose <=> ADP + D-Fructose 6-phosphate (R00760, EC 2.7.1.1). Catalysed by hexokinase: LOC100212254.
D-Fructose <=> D-Fructose 1-phosphate. ATP + D-Fructose <=> ADP + D-Fructose 1-phosphate (R00866, EC 2.7.1.3). Catalysed by ketohexokinase: LOC100206260 (100206260).
D-Fructose 1-phosphate <=> Glycerone phosphate. D-Fructose 1-phosphate <=> Glycerone phosphate + D-Glyceraldehyde (R02568, EC 4.1.2.13). Catalysed by fructose-bisphosphate aldolase, class I: LOC100206076.
alpha-D-Glucose <=> beta-D-Glucose (R01602, EC 5.1.3.3). Catalysed by aldose 1-epimerase: LOC100199208.
beta-D-Glucose <=> beta-D-Glucose 6-phosphate. ATP + beta-D-Glucose <=> ADP + beta-D-Glucose 6-phosphate (R01600, EC 2.7.1.1). Catalysed by hexokinase: LOC100212254.
beta-D-Glucose <=> beta-D-Glucose 6-phosphate. beta-D-Glucose + ADP <=> beta-D-Glucose 6-phosphate + AMP (R09086, EC 2.7.1.147). Catalysed by ADP-dependent glucokinase: LOC100213429, LOC100213786.
alpha-D-Glucose <=> Dextrin. Dextrin + H2O <=> D-Glucose + Dextrin (R01791, EC 3.2.1.3). Catalysed by maltase-glucoamylase: LOC100205877 (100205877).
alpha-D-Glucose 6-phosphate <=> alpha-D-Glucose. alpha-D-Glucose 6-phosphate + H2O <=> alpha-D-Glucose + Orthophosphate (R01788, EC 3.1.3.9). Catalysed by glucose-6-phosphatase: LOC100205966 (100205966).
(Man)1 (Ser/Thr)1 <=> (GlcNAc)1 (Man)1 (Ser/Thr)1. UDP-N-acetyl-D-glucosamine + G13027 <=> UDP + G13026 (R07619, EC 2.4.1.-). Catalysed by beta-1,2-N-acetylglucosaminyltransferase: LOC100211281 (100211281).
CTP <=> CMP. CTP + H2O <=> CMP + Diphosphate (R00515, EC 3.6.1.9). Catalysed by ectonucleotide pyrophosphatase/phosphodiesterase family member 1/3: LOC100210354.
CMP <=> Cytidine. CMP + H2O <=> Cytidine + Orthophosphate (R00511, EC 3.1.3.5, 3.1.3.91). Catalysed by 5'-nucleotidase: LOC100203734, LOC101238022; 5'-nucleotidase: LOC100201021; 7-methylguanosine nucleotidase: LOC100210668 (100210668).
Cytidine <=> Uridine. Cytidine + H2O <=> Uridine + Ammonia (R01878, EC 3.5.4.5). Catalysed by cytidine deaminase: LOC100213467 (100213467).
Uracil <=> Pseudouridine 5'-phosphate. Uracil + D-Ribose 5-phosphate <=> Pseudouridine 5'-phosphate + H2O (R01055, EC 4.2.1.70). Catalysed by pseudouridylate synthase / pseudouridine kinase: LOC100197220 (100197220).
CMP <=> Cytidine. ATP + Cytidine <=> ADP + CMP (R00513, EC 2.7.1.48). Catalysed by uridine kinase: LOC100214615 (100214615).
CMP <=> Cytidine. UTP + Cytidine <=> UDP + CMP (R00516). Catalysed by uridine kinase: LOC100214615.
CMP <=> Cytidine. GTP + Cytidine <=> GDP + CMP (R00517, EC 2.7.1.48). Catalysed by uridine kinase: LOC100214615.
CMP <=> Cytidine. dATP + Cytidine <=> dADP + CMP (R01548). Catalysed by uridine kinase: LOC100214615.
CMP <=> Cytidine. dGTP + Cytidine <=> dGDP + CMP (R02091). Catalysed by uridine kinase: LOC100214615.
CMP <=> Cytidine. dCTP + Cytidine <=> dCDP + CMP (R02371). Catalysed by uridine kinase: LOC100214615.
CMP <=> Cytidine. dUTP + Cytidine <=> dUDP + CMP (R02372). Catalysed by uridine kinase: LOC100214615.
CTP <=> CDP. CTP + H2O <=> CDP + Orthophosphate (R00569, EC 3.6.1.5). Catalysed by apyrase: LOC100199550, LOC105848299.
CDP <=> CMP. ATP + CMP <=> ADP + CDP (R00512, EC 2.7.4.14). Catalysed by UMP-CMP kinase: LOC100204580.
CDP <=> CMP. CDP + H2O <=> CMP + Orthophosphate (R00514, EC 3.6.1.5). Catalysed by apyrase: LOC100199550, LOC105848299.
dCTP <=> dCMP. dCTP + H2O <=> dCMP + Diphosphate (R01668, EC 3.6.1.12). Catalysed by dCTP diphosphatase: LOC100201866 (100201866).
UTP <=> UDP. UTP + H2O <=> UDP + Orthophosphate (R00159, EC 3.6.1.5). Catalysed by apyrase: LOC100199550, LOC105848299.
dUMP <=> dCMP. dCMP + H2O <=> dUMP + Ammonia (R01663, EC 3.5.4.12). Catalysed by dCMP deaminase: LOC100197850 (100197850).
D-Proline <=> 1-Pyrroline-2-carboxylate. D-Proline + Oxygen <=> 1-Pyrroline-2-carboxylate + Hydrogen peroxide (R02894, EC 1.4.3.3). Catalysed by D-amino-acid oxidase: LOC101234772.
L-Serine <=> Dehydroalanine. L-Serine <=> Dehydroalanine + H2O (R00590, EC 4.3.1.17). Catalysed by L-serine/L-threonine ammonia-lyase: LOC100215042.
L-Serine <=> L-Cysteine. L-Serine + Hydrogen sulfide <=> L-Cysteine + H2O (R00891, EC 4.2.1.22). Catalysed by cystathionine beta-synthase: LOC100207380, LOC100209141.
L-Serine <=> 5,10-Methylenetetrahydromethanopterin. L-Serine + 5,6,7,8-Tetrahydromethanopterin <=> 5,10-Methylenetetrahydromethanopterin + Glycine + H2O (R09099, EC 2.1.2.1). Catalysed by glycine hydroxymethyltransferase: LOC100198722, LOC100202856.
UDP-N-acetyl-alpha-D-glucosamine <=> Chitin. UDP-N-acetyl-alpha-D-glucosamine + Chitin <=> UDP + Chitin (R02335, EC 2.4.1.16). Catalysed by chitin synthase: LOC100206524 (100206524), LOC100212386 (100212386).
Chitin <=> N-Acetyl-D-glucosamine. Chitin + H2O <=> N-Acetyl-D-glucosamine + Chitin (R01206, EC 3.2.1.14). Catalysed by chitinase: LOC100198091 (100198091), LOC100203513 (100203513), LOC100203647 (100203647), LOC100205437 (100205437), LOC100205642 (100205642), LOC100212823 (100212823), LOC100214339 (100214339), LOC100214393 (100214393), LOC100214923 (100214923), LOC100215226 (100215226), LOC100215890 (100215890), LOC105844664 (105844664); basic endochitinase B: LOC100214594 (100214594).
Chitin <=> Chitobiose. Chitin + H2O <=> Chitobiose + Chitin (R02334, EC 3.2.1.14). Catalysed by chitinase: LOC100198091, LOC100203513, LOC100203647, LOC100205437, LOC100205642, LOC100212823, LOC100214339, LOC100214393, LOC100214923, LOC100215226, LOC100215890, LOC105844664; basic endochitinase B: LOC100214594.
Chitobiose <=> N-Acetyl-D-glucosamine. Chitobiose + H2O <=> 2 N-Acetyl-D-glucosamine (R00022, EC 3.2.1.52). Catalysed by hexosaminidase: LOC100201147, LOC100205795, LOC100207986, LOC100213691.
Uroporphyrinogen I <=> Coproporphyrinogen I. Uroporphyrinogen I <=> Coproporphyrinogen I + 4 CO2 (R04972, EC 4.1.1.37). Catalysed by uroporphyrinogen decarboxylase: LOC100213262.
Heme <=> Cytochrome c. Cytochrome c <=> Apocytochrome c + Heme (R02480, EC 4.4.1.17). Catalysed by cytochrome c heme-lyase: LOC100208954 (100208954).
Heme <=> Heme O. Heme + H2O + trans,trans-Farnesyl diphosphate <=> Heme O + Diphosphate (R07411, EC 2.5.1.141). Catalysed by heme o synthase: LOC100208691 (100208691).
Heme O <=> Heme A. Heme O + H2O + 2 Acceptor <=> Heme A + 2 Reduced acceptor (R07412, EC 1.17.99.9). Catalysed by heme a synthase: LOC100207442 (100207442).
L-Proline <=> Hydroxyproline. L-Proline + 2-Oxoglutarate + Oxygen <=> Hydroxyproline + Succinate + CO2 (R01252, EC 1.14.11.2). Catalysed by prolyl 4-hydroxylase: LOC100207876 (100207876), LOC100211222 (100211222), LOC100214656 (100214656).
Hydroxyproline <=> L-1-Pyrroline-3-hydroxy-5-carboxylate. Hydroxyproline + NAD+ <=> L-1-Pyrroline-3-hydroxy-5-carboxylate + NADH + H+ (R03291, EC 1.5.1.2). Catalysed by pyrroline-5-carboxylate reductase: LOC100205698, LOC100213852.
Hydroxyproline <=> L-1-Pyrroline-3-hydroxy-5-carboxylate. Hydroxyproline + NADP+ <=> L-1-Pyrroline-3-hydroxy-5-carboxylate + NADPH + H+ (R03293, EC 1.5.1.2). Catalysed by pyrroline-5-carboxylate reductase: LOC100205698, LOC100213852.
Hydroxyproline <=> L-1-Pyrroline-3-hydroxy-5-carboxylate. Hydroxyproline + Quinone <=> L-1-Pyrroline-3-hydroxy-5-carboxylate + Hydroquinone (R03295, EC 1.5.5.3). Catalysed by hydroxyproline dehydrogenase: LOC100204778 (100204778).
alpha-D-Ribose 1-phosphate <=> D-Ribose 5-phosphate (R01057, EC 5.4.2.2, 5.4.2.7). Catalysed by phosphoglucomutase: LOC100214271; phosphoglucomutase / phosphopentomutase: LOC100199039, LOC100209776.
UMP <=> UTP. UTP + H2O <=> UMP + Diphosphate (R00662, EC 3.6.1.9). Catalysed by ectonucleotide pyrophosphatase/phosphodiesterase family member 1/3: LOC100210354.
UMP <=> Uridine. UMP + H2O <=> Uridine + Orthophosphate (R00963, EC 3.1.3.5). Catalysed by 5'-nucleotidase: LOC100203734, LOC101238022; 5'-nucleotidase: LOC100201021.
UMP <=> Uracil. UMP + Diphosphate <=> Uracil + 5-Phospho-alpha-D-ribose 1-diphosphate (R00966, EC 2.4.2.9). Catalysed by uracil phosphoribosyltransferase: LOC100202696 (100202696).
UMP <=> Uridine. UTP + Uridine <=> UDP + UMP (R00967). Catalysed by uridine kinase: LOC100214615.
UMP <=> Uridine. GTP + Uridine <=> GDP + UMP (R00968, EC 2.7.1.48). Catalysed by uridine kinase: LOC100214615.
UMP <=> Uridine. ITP + Uridine <=> IDP + UMP (R00970). Catalysed by uridine kinase: LOC100214615.
UMP <=> Uridine. dGTP + Uridine <=> dGDP + UMP (R01880). Catalysed by uridine kinase: LOC100214615.
UMP <=> Uridine. dTTP + Uridine <=> dTDP + UMP (R02097). Catalysed by uridine kinase: LOC100214615.
UMP <=> Uridine. dCTP + Uridine <=> dCDP + UMP (R02327). Catalysed by uridine kinase: LOC100214615.
UMP <=> Uridine. dUTP + Uridine <=> dUDP + UMP (R02332). Catalysed by uridine kinase: LOC100214615.
Riboflavin <=> FMN. FMN + H2O <=> Riboflavin + Orthophosphate (R00548, EC 3.1.3.2). Catalysed by tartrate-resistant acid phosphatase type 5: LOC100207774 (100207774), LOC100211877 (100211877); low molecular weight phosphotyrosine protein phosphatase: LOC101238385; lysosomal acid phosphatase: LOC100209285 (100209285), LOC100210580 (100210580), LOC101241725 (101241725).
FAD <=> FMN. FAD + H2O <=> AMP + FMN (R00160, EC 3.6.1.9). Catalysed by ectonucleotide pyrophosphatase/phosphodiesterase family member 1/3: LOC100210354.
Thiamin diphosphate <=> Thiamin triphosphate. Thiamin diphosphate + ADP <=> Thiamin triphosphate + AMP (R11319, EC 2.7.4.3). Catalysed by adenylate kinase: LOC100206281, LOC100212162, LOC100213966.
1-Phosphatidyl-D-myo-inositol <=> Inositol 1-phosphate. 1-Phosphatidyl-D-myo-inositol + H2O <=> Inositol 1-phosphate + 1,2-Diacyl-sn-glycerol (R03332, EC 3.1.4.11, 4.6.1.13). Catalysed by phosphatidylinositol phospholipase C, gamma-1: LOC100212273; 1-phosphatidylinositol phosphodiesterase: LOC105846403 (105846403); phosphatidylinositol phospholipase C, delta: LOC100198602; phosphatidylinositol phospholipase C, beta: plcbh1, plcbh2, LOC100200484.
Inositol 1-phosphate <=> myo-Inositol. Inositol 1-phosphate + H2O <=> myo-Inositol + Orthophosphate (R01185, EC 3.1.3.25). Catalysed by myo-inositol-1(or 4)-monophosphatase: LOC100207157.
myo-Inositol <=> 2,4,6/3,5-Pentahydroxycyclohexanone. myo-Inositol + NAD+ <=> 2,4,6/3,5-Pentahydroxycyclohexanone + NADH + H+ (R01183, EC 1.1.1.18). Catalysed by myo-inositol 2-dehydrogenase / D-chiro-inositol 1-dehydrogenase: LOC100202546 (100202546).
myo-Inositol + CDP-diacylglycerol <=> 1-Phosphatidyl-D-myo-inositol. CDP-diacylglycerol + myo-Inositol <=> CMP + 1-Phosphatidyl-D-myo-inositol (R01802, EC 2.7.8.11). Catalysed by CDP-diacylglycerol--inositol 3-phosphatidyltransferase: LOC105844917 (105844917).
1-Phosphatidyl-D-myo-inositol <=> 1-Phosphatidyl-1D-myo-inositol 3-phosphate. ATP + 1-Phosphatidyl-D-myo-inositol <=> ADP + 1-Phosphatidyl-1D-myo-inositol 3-phosphate (R03362, EC 2.7.1.137, 2.7.1.154). Catalysed by phosphatidylinositol 3-kinase: LOC100215627 (100215627); phosphatidylinositol-4-phosphate 3-kinase: LOC100211167 (100211167).
1-Phosphatidyl-D-myo-inositol <=> 1-Phosphatidyl-1D-myo-inositol 3-phosphate. 1-Phosphatidyl-1D-myo-inositol 3-phosphate + H2O <=> 1-Phosphatidyl-D-myo-inositol + Orthophosphate (R03363, EC 3.1.3.67). Catalysed by phosphatidylinositol-3,4,5-trisphosphate 3-phosphatase and dual-specificity protein phosphatase PTEN: LOC100205574 (100205574), LOC101239852 (101239852), LOC105843936 (105843936).
1-Phosphatidyl-D-myo-inositol <=> 1-Phosphatidyl-1D-myo-inositol 4-phosphate. 1-Phosphatidyl-1D-myo-inositol 4-phosphate + H2O <=> 1-Phosphatidyl-D-myo-inositol + Orthophosphate (R11680, EC 3.1.3.-). Catalysed by phosphatidylinositol 4-phosphatase: LOC100212923 (100212923); phosphatidylinositol 4-phosphatase: LOC101239667 (101239667).
1-Phosphatidyl-1D-myo-inositol 4-phosphate <=> 1-Phosphatidyl-D-myo-inositol 4,5-bisphosphate. 1-Phosphatidyl-D-myo-inositol 4,5-bisphosphate + H2O <=> 1-Phosphatidyl-1D-myo-inositol 4-phosphate + Orthophosphate (R04404, EC 3.1.3.36). Catalysed by inositol polyphosphate 5-phosphatase INPP5B/F: LOC101238065 (101238065); inositol polyphosphate 5-phosphatase INPP5E: LOC100208426 (100208426); synaptojanin: LOC100210418 (100210418).
1-Phosphatidyl-1D-myo-inositol 4-phosphate <=> 1-Phosphatidyl-1D-myo-inositol 3,4-bisphosphate. ATP + 1-Phosphatidyl-1D-myo-inositol 4-phosphate <=> ADP + 1-Phosphatidyl-1D-myo-inositol 3,4-bisphosphate (R05795, EC 2.7.1.154). Catalysed by phosphatidylinositol-4-phosphate 3-kinase: LOC100211167.
1-Phosphatidyl-1D-myo-inositol 3,4-bisphosphate <=> 1-Phosphatidyl-1D-myo-inositol 3-phosphate. 1-Phosphatidyl-1D-myo-inositol 3,4-bisphosphate + H2O <=> 1-Phosphatidyl-1D-myo-inositol 3-phosphate + Orthophosphate (R07299, EC 3.1.3.66). Catalysed by inositol polyphosphate-4-phosphatase: LOC100202677.
(GlcN)1 (Ino(acyl)-P)1 (Man)4 (EtN)1 (P)1 <=> (GlcN)1 (Ino(acyl)-P)1 (Man)4 (EtN)2 (P)2. Phosphatidylethanolamine + G00140 <=> 1,2-Diacyl-sn-glycerol + G00141 (R05923, EC 2.7.-.-). Catalysed by GPI ethanolamine phosphate transferase 2/3 subunit F: LOC101241639; GPI ethanolamine phosphate transferase 3 subunit O: LOC100213836.
(GlcN)1 (Ino(acyl)-P)1 (Man)4 (EtN)2 (P)2 <=> (GlcN)1 (Ino(acyl)-P)1 (Man)4 (EtN)3 (P)3. Phosphatidylethanolamine + G00141 <=> 1,2-Diacyl-sn-glycerol + G00151 (R05924, EC 2.7.-.-). Catalysed by GPI ethanolamine phosphate transferase 2/3 subunit F: LOC101241639.
2-Polyprenyl-6-methoxyphenol <=> 2-Polyprenyl-6-methoxy-1,4-benzoquinone. 2-Polyprenyl-6-methoxyphenol + Oxygen <=> 2-Polyprenyl-6-methoxy-1,4-benzoquinone + H2O (R08773, EC 1.14.13.-). Catalysed by 4-hydroxy-3-polyprenylbenzoate 5-hydroxylase / 2-methoxy-6-polyprenylphenol 4-hydroxylase: LOC100211017.
2-Polyprenyl-6-methoxy-1,4-benzoquinone <=> 2-Polyprenyl-3-methyl-6-methoxy-1,4-benzoquinone. 2-Polyprenyl-6-methoxy-1,4-benzoquinone + S-Adenosyl-L-methionine <=> 2-Polyprenyl-3-methyl-6-methoxy-1,4-benzoquinone + S-Adenosyl-L-homocysteine (R08774). Catalysed by 2-methoxy-6-polyprenyl-1,4-benzoquinol methylase: LOC100212548.
2-Polyprenyl-3-methyl-6-methoxy-1,4-benzoquinone <=> 2-Polyprenyl-3-methyl-5-hydroxy-6-methoxy-1,4-benzoquinone. 2-Polyprenyl-3-methyl-6-methoxy-1,4-benzoquinone + Reduced acceptor + Oxygen <=> 2-Polyprenyl-3-methyl-5-hydroxy-6-methoxy-1,4-benzoquinone + Acceptor + H2O (R08775, EC 1.14.13.-). Catalysed by 3-demethoxyubiquinol 3-hydroxylase: LOC105845958.
UDP-glucose <=> D-Glucose 1-phosphate. UDP-glucose + H2O <=> UMP + D-Glucose 1-phosphate (R00287, EC 3.6.1.9). Catalysed by ectonucleotide pyrophosphatase/phosphodiesterase family member 1/3: LOC100210354.
Sucrose <=> D-Glucose + D-Fructose. Sucrose + H2O <=> D-Fructose + D-Glucose (R00801, EC 3.2.1.20). Catalysed by maltase-glucoamylase: LOC100205877; lysosomal alpha-glucosidase: LOC100200677 (100200677), LOC100211827 (100211827).
D-Glucuronolactone <=> D-Glucarate. D-Glucuronolactone + NAD+ + 2 H2O <=> D-Glucarate + NADH + H+ (R02957, EC 1.2.1.3). Catalysed by aldehyde dehydrogenase (NAD+): LOC100198752, LOC100201630, LOC100202971, LOC100205406; aldehyde dehydrogenase family 9 member A1: LOC100205388; aldehyde dehydrogenase family 7 member A1: LOC100198995.
(GlcNAc)3 (Man)3 (Asn)1 <=> (GlcNAc)3 (LFuc)1 (Man)3 (Asn)1. GDP-L-fucose + G00014 <=> GDP + G10770 (R09319, EC 2.4.1.68). Catalysed by glycoprotein 6-alpha-L-fucosyltransferase: LOC100203172, LOC100208727, LOC101235614, LOC101236466, LOC101237130, LOC101237851, LOC105845585.
(Gal)1 (GlcNAc)3 (LFuc)1 (Man)3 (Asn)1 <=> (Gal)1 (GlcNAc)2 (LFuc)1 (Man)3 (Asn)1. G13057 + H2O <=> N-Acetyl-D-glucosamine + G13058 (R09323, EC 3.2.1.52). Catalysed by hexosaminidase: LOC100203658 (100203658), LOC100206200 (100206200), LOC100211230 (100211230).
(GlcNAc)3 (LFuc)1 (Man)3 (Asn)1 <=> (GlcNAc)3 (LFuc)2 (Man)3. GDP-L-fucose + G10770 <=> GDP + G05477 (R11318, EC 2.4.1.214). Catalysed by glycoprotein 3-alpha-L-fucosyltransferase: LOC100199046 (100199046), LOC105848080 (105848080).
(GlcNAc)4 (Man)3 (Xyl)1 (Asn)1 <=> (GlcNAc)4 (LFuc)1 (Man)3 (Xyl)1 (Asn)1. GDP-L-fucose + G00179 <=> GDP + G13056 (R09318, EC 2.4.1.214). Catalysed by glycoprotein 3-alpha-L-fucosyltransferase: LOC100199046, LOC105848080.
Indole-3-acetaldehyde <=> Indole-3-acetate. Indole-3-acetaldehyde + NAD+ + H2O <=> Indole-3-acetate + NADH + H+ (R02678, EC 1.2.1.3). Catalysed by aldehyde dehydrogenase (NAD+): LOC100198752, LOC100201630, LOC100202971, LOC100205406; aldehyde dehydrogenase family 9 member A1: LOC100205388; aldehyde dehydrogenase family 7 member A1: LOC100198995.
(Indol-3-yl)acetamide <=> Indole-3-acetate. (Indol-3-yl)acetamide + H2O <=> Indole-3-acetate + Ammonia (R03096, EC 3.5.1.4). Catalysed by amidase: LOC100201099.
L-Formylkynurenine <=> Formylanthranilate. L-Formylkynurenine + H2O <=> Formylanthranilate + L-Alanine (R03936, EC 3.7.1.3). Catalysed by kynureninase: LOC100203420, LOC100205580.
Formylanthranilate <=> Anthranilate. Formylanthranilate + H2O <=> Formate + Anthranilate (R00988, EC 3.5.1.9). Catalysed by arylformamidase: LOC100207179.
Anthranilate <=> L-Kynurenine. L-Kynurenine + H2O <=> Anthranilate + L-Alanine (R00987, EC 3.7.1.3). Catalysed by kynureninase: LOC100203420, LOC100205580.
L-Kynurenine <=> 4-(2-Aminophenyl)-2,4-dioxobutanoate. L-Kynurenine + 2-Oxoglutarate <=> 4-(2-Aminophenyl)-2,4-dioxobutanoate + L-Glutamate (R01956, EC 2.6.1.7). Catalysed by kynurenine---oxoglutarate transaminase / cysteine-S-conjugate beta-lyase / glutamine---phenylpyruvate transaminase: LOC100208716, 105845275.
3-Hydroxyanthranilate <=> Cinnavalininate. 2 3-Hydroxyanthranilate + 4 Oxygen <=> Cinnavalininate + 2 Superoxide + 2 Hydrogen peroxide + 2 H+ (R02670, EC 1.11.1.6). Catalysed by catalase: LOC100197141.
Nicotinate D-ribonucleotide <=> Nicotinate. Nicotinate D-ribonucleotide + Diphosphate + ADP + Orthophosphate <=> Nicotinate + 5-Phospho-alpha-D-ribose 1-diphosphate + ATP + H2O + H+ (R01724, EC 6.3.4.21). Catalysed by nicotinate phosphoribosyltransferase: LOC100204938 (100204938).
Nicotinate D-ribonucleotide <=> Deamino-NAD+. Deamino-NAD+ + H2O <=> AMP + Nicotinate D-ribonucleotide (R03004, EC 3.6.1.9). Catalysed by ectonucleotide pyrophosphatase/phosphodiesterase family member 1/3: LOC100210354.
Nicotinate D-ribonucleotide <=> Nicotinate D-ribonucleoside. Nicotinate D-ribonucleotide + H2O <=> Nicotinate D-ribonucleoside + Orthophosphate (R03346, EC 3.1.3.5). Catalysed by 5'-nucleotidase: LOC100203734, LOC101238022; 5'-nucleotidase: LOC100201021.
Nicotinate D-ribonucleoside <=> Nicotinate. Nicotinate D-ribonucleoside + Orthophosphate <=> Nicotinate + alpha-D-Ribose 1-phosphate + H+ (R02295, EC 2.4.2.1). Catalysed by purine-nucleoside phosphorylase: LOC100213993.
NAD+ <=> Nicotinamide. NAD+ + H2O <=> Nicotinamide + ADP-ribose (R00102, EC 3.2.2.6). Catalysed by ADP-ribosyl cyclase 1: LOC100199121 (100199121), LOC100199929 (100199929), LOC100211840 (100211840), LOC101234797 (101234797), LOC101241800 (101241800).
NAD+ <=> NADP+. ATP + NAD+ <=> ADP + NADP+ (R00104, EC 2.7.1.23). Catalysed by NAD+ kinase: LOC100207865 (100207865).
NAD+ <=> Nicotinamide. NAD+ + Histone N6-acetyl-L-lysine + H2O <=> Nicotinamide + Histone-L-lysine + O-Acetyl-ADP-ribose + H+ (R10633, EC 2.3.1.286). Catalysed by NAD-dependent protein deacetylase sirtuin 1: LOC100210841 (100210841); NAD-dependent protein deacetylase/lipoamidase sirtuin 4: LOC100199518 (100199518); NAD-dependent protein deacetylase sirtuin 6: LOC100202497 (100202497).
NAD+ <=> Nicotinamide. NAD+ + Protein N6-acetyl-L-lysine + H2O <=> Nicotinamide + Protein lysine + O-Acetyl-ADP-ribose + H+ (R10634, EC 2.3.1.286). Catalysed by NAD-dependent protein deacetylase sirtuin 1: LOC100210841; NAD-dependent protein deacetylase/lipoamidase sirtuin 4: LOC100199518; NAD-dependent protein deacetylase sirtuin 6: LOC100202497.
NAD+ <=> NADP+. NADPH + NAD+ + H+ <=> NADP+ + NADH + H+ (R13176, EC 7.1.1.1). Catalysed by proton-translocating NAD(P)+ transhydrogenase: LOC100207702 (100207702).
dGDP <=> dGTP. dGTP + Pyruvate <=> dGDP + Phosphoenolpyruvate (R01858, EC 2.7.1.40). Catalysed by pyruvate kinase: LOC100198978, LOC100207496.
dGDP <=> dGMP. ATP + dGMP <=> ADP + dGDP (R02090, EC 2.7.4.8). Catalysed by guanylate kinase: LOC100200166.
dCDP <=> dCMP. ATP + dCMP <=> ADP + dCDP (R01665, EC 2.7.4.14). Catalysed by UMP-CMP kinase: LOC100204580.
dCDP <=> dCMP. dCDP + H2O <=> dCMP + Orthophosphate (R01667, EC 3.6.1.12). Catalysed by dCTP diphosphatase: LOC100201866.
Links Enzyme N6-(lipoyl)lysine + 4-Methyl-2-oxopentanoate and [Dihydrolipoyllysine-residue (2-methylpropanoyl)transferase] S-(3-methylbutanoyl)dihydrolipoyllysine. 4-Methyl-2-oxopentanoate + Enzyme N6-(lipoyl)lysine <=> [Dihydrolipoyllysine-residue (2-methylpropanoyl)transferase] S-(3-methylbutanoyl)dihydrolipoyllysine + CO2 (R01702, EC 1.2.4.4). Catalysed by 2-oxoisovalerate dehydrogenase E1 component subunit alpha: LOC100209249; 2-oxoisovalerate dehydrogenase E1 component subunit beta: LOC100204367.
Ascorbate <=> Dehydroascorbate. Ascorbate + Hydrogen peroxide <=> Dehydroascorbate + 2 H2O (R00644, EC 1.11.1.11). Catalysed by L-ascorbate peroxidase: LOC100213023 (100213023).
Ascorbate <=> Monodehydroascorbate. 2 Ascorbate + Hydrogen peroxide <=> 2 Monodehydroascorbate + 2 H2O (R09540, EC 1.11.1.11). Catalysed by L-ascorbate peroxidase: LOC100213023.
4-Guanidinobutanamide <=> 4-Guanidinobutanoate. 4-Guanidinobutanamide + H2O <=> 4-Guanidinobutanoate + Ammonia (R03180, EC 3.5.1.4). Catalysed by amidase: LOC100201099.
4-Aminobutanoate <=> Homocarnosine. Homocarnosine + H2O <=> 4-Aminobutanoate + L-Histidine (R01992, EC 3.4.13.18). Catalysed by cytosolic nonspecific dipeptidase: LOC100210621, LOC100211929.
D-Arginine <=> 5-Guanidino-2-oxopentanoate. D-Arginine + H2O + Oxygen <=> 5-Guanidino-2-oxopentanoate + Ammonia + Hydrogen peroxide (R02923, EC 1.4.3.3). Catalysed by D-amino-acid oxidase: LOC101234772.
Pyridoxal phosphate <=> Pyridoxamine phosphate. Pyridoxamine phosphate + H2O + Oxygen <=> Pyridoxal phosphate + Ammonia + Hydrogen peroxide (R00277, EC 1.4.3.5). Catalysed by pyridoxamine 5'-phosphate oxidase: LOC100202407.
Pyridoxamine phosphate <=> Pyridoxamine. ATP + Pyridoxamine <=> ADP + Pyridoxamine phosphate (R02493, EC 2.7.1.35). Catalysed by pyridoxine kinase: LOC101239168.
Pregnenolone <=> 3beta-Hydroxypregn-5-en-20-one sulfate. Pregnenolone + Sulfate <=> 3beta-Hydroxypregn-5-en-20-one sulfate + H2O (R08942, EC 3.1.6.2). Catalysed by steryl-sulfatase: LOC100213116.
Androstenedione <=> 5alpha-Androstane-3,17-dione. 5alpha-Androstane-3,17-dione + NADP+ <=> Androstenedione + NADPH + H+ (R10242, EC 1.3.1.22). Catalysed by 3-oxo-5-alpha-steroid 4-dehydrogenase 2: LOC100197205.
Dehydroepiandrosterone <=> Dehydroepiandrosterone sulfate. Dehydroepiandrosterone sulfate + H2O <=> Dehydroepiandrosterone + Sulfate (R03404, EC 3.1.6.2). Catalysed by steryl-sulfatase: LOC100213116.
Estrone <=> Estradiol-17beta. Estradiol-17beta + NAD+ <=> Estrone + NADH + H+ (R02352, EC 1.1.1.62). Catalysed by 17beta-estradiol 17-dehydrogenase / very-long-chain 3-oxoacyl-CoA reductase: LOC100198713 (100198713), LOC100214214 (100214214), LOC101240582 (101240582); 17beta-estradiol 17-dehydrogenase / 3alpha(17beta)-hydroxysteroid dehydrogenase (NAD+) / 3-oxoacyl-[acyl-carrier protein] reductase alpha subunit: LOC100199027.
Estriol <=> 16alpha-Hydroxyestrone. Estriol + NAD+ <=> 16alpha-Hydroxyestrone + NADH + H+ (R04681, EC 1.1.1.62). Catalysed by 17beta-estradiol 17-dehydrogenase / very-long-chain 3-oxoacyl-CoA reductase: LOC100198713, LOC100214214, LOC101240582; 17beta-estradiol 17-dehydrogenase / 3alpha(17beta)-hydroxysteroid dehydrogenase (NAD+) / 3-oxoacyl-[acyl-carrier protein] reductase alpha subunit: LOC100199027.
Estriol <=> 16alpha-Hydroxyestrone. Estriol + NADP+ <=> 16alpha-Hydroxyestrone + NADPH + H+ (R04682, EC 1.1.1.62). Catalysed by 17beta-estradiol 17-dehydrogenase / very-long-chain 3-oxoacyl-CoA reductase: LOC100198713, LOC100214214, LOC101240582; 17beta-estradiol 17-dehydrogenase / 3alpha(17beta)-hydroxysteroid dehydrogenase (NAD+) / 3-oxoacyl-[acyl-carrier protein] reductase alpha subunit: LOC100199027.
Estrone <=> Estradiol-17beta. Estradiol-17beta + NADP+ <=> Estrone + NADPH + H+ (R02353, EC 1.1.1.62). Catalysed by 17beta-estradiol 17-dehydrogenase / very-long-chain 3-oxoacyl-CoA reductase: LOC100198713, LOC100214214, LOC101240582; 17beta-estradiol 17-dehydrogenase / 3alpha(17beta)-hydroxysteroid dehydrogenase (NAD+) / 3-oxoacyl-[acyl-carrier protein] reductase alpha subunit: LOC100199027.
Thymine <=> Thymidine. Thymidine + Orthophosphate <=> Thymine + 2-Deoxy-D-ribose 1-phosphate (R01570, EC 2.4.2.4). Catalysed by thymidine phosphorylase: LOC100215487 (100215487).
Thymidine <=> dTMP. ATP + Thymidine <=> ADP + dTMP (R01567, EC 2.7.1.21). Catalysed by thymidine kinase: LOC100202298 (100202298).
dTMP <=> dTDP. dTDP + H2O <=> dTMP + Orthophosphate (R02092, EC 3.6.1.5). Catalysed by apyrase: LOC100199550, LOC105848299.
dTDP <=> dTTP. dTTP + H2O <=> dTDP + Orthophosphate (R02095, EC 3.6.1.5). Catalysed by apyrase: LOC100199550, LOC105848299.
dTTP <=> dTMP. dTTP + H2O <=> dTMP + Diphosphate (R11323, EC 3.6.1.9). Catalysed by ectonucleotide pyrophosphatase/phosphodiesterase family member 1/3: LOC100210354.
Thymidine <=> dTMP. dTMP + H2O <=> Thymidine + Orthophosphate (R01569, EC 3.1.3.5, 3.1.3.89). Catalysed by 5'-nucleotidase: LOC100203734, LOC101238022; 5'-deoxynucleotidase: LOC100210895; 5'-nucleotidase: LOC100201021.
Biotin <=> Biotinyl-5'-AMP. ATP + Biotin <=> Diphosphate + Biotinyl-5'-AMP (R01074, EC 6.3.4.10, 6.3.4.11, 6.3.4.15, 6.3.4.9). Catalysed by biotin---protein ligase: LOC105849906 (105849906).
Biotinyl-5'-AMP <=> Holo-[carboxylase]. Biotinyl-5'-AMP + Apo-[carboxylase] <=> AMP + Holo-[carboxylase] (R05145, EC 6.3.4.10, 6.3.4.11, 6.3.4.15, 6.3.4.9). Catalysed by biotin---protein ligase: LOC105849906.
HCO3- <=> CO2. HCO3- + H+ <=> CO2 + H2O (R10092, EC 4.2.1.1). Catalysed by carbonic anhydrase: LOC100200587 (100200587), LOC100209487 (100209487), LOC100209652 (100209652), LOC100209768 (100209768), LOC100215695 (100215695), LOC101234744 (101234744); carbonic anhydrase 4: LOC105845337 (105845337).
Starch <=> alpha-D-Glucose. Starch + H2O <=> D-Glucose + Starch (R01790, EC 3.2.1.3). Catalysed by maltase-glucoamylase: LOC100205877.
Maltose <=> D-Glucose. Maltose + H2O <=> 2 D-Glucose (R00028, EC 3.2.1.20). Catalysed by maltase-glucoamylase: LOC100205877; lysosomal alpha-glucosidase: LOC100200677, LOC100211827.
S-Adenosyl-L-homocysteine <=> S-Adenosyl-L-methionine. S-Adenosyl-L-methionine + Glycine <=> S-Adenosyl-L-homocysteine + Sarcosine (R00367, EC 2.1.1.20). Catalysed by glycine N-methyltransferase: LOC100206590 (100206590).
6-Pyruvoyltetrahydropterin <=> 6-Lactoyl-5,6,7,8-tetrahydropterin. 6-Lactoyl-5,6,7,8-tetrahydropterin + NADP+ <=> 6-Pyruvoyltetrahydropterin + NADPH + H+ (R04285, EC 1.1.1.184). Catalysed by carbonyl reductase 1: LOC100200320 (100200320), LOC100209766 (100209766), LOC100215805 (100215805).
6-Lactoyl-5,6,7,8-tetrahydropterin <=> Tetrahydrobiopterin. Tetrahydrobiopterin + NADP+ <=> 6-Lactoyl-5,6,7,8-tetrahydropterin + NADPH + H+ (R01813, EC 1.1.1.153). Catalysed by sepiapterin reductase: LOC100198898, LOC105846505.
Tetrahydrobiopterin <=> Dihydrobiopterin. Dihydrobiopterin + NADH + H+ <=> Tetrahydrobiopterin + NAD+ (R01793, EC 1.5.1.34). Catalysed by dihydropteridine reductase: LOC100211097 (100211097).
7,8-Dihydrobiopterin <=> Sepiapterin. 7,8-Dihydrobiopterin + NADP+ <=> Sepiapterin + NADPH + H+ (R02975, EC 1.1.1.153, 1.1.1.184). Catalysed by sepiapterin reductase: LOC100198898, LOC105846505; carbonyl reductase 1: LOC100200320, LOC100209766, LOC100215805.
Tetrahydrobiopterin <=> Dihydrobiopterin. Dihydrobiopterin + NADPH + H+ <=> Tetrahydrobiopterin + NADP+ (R01794, EC 1.5.1.34). Catalysed by dihydropteridine reductase: LOC100211097.
Tetrahydrobiopterin <=> 4a-Hydroxytetrahydrobiopterin. L-Phenylalanine + Tetrahydrobiopterin + Oxygen <=> L-Tyrosine + 4a-Hydroxytetrahydrobiopterin (R07211, EC 1.14.16.1). Catalysed by phenylalanine-4-hydroxylase: LOC100209208.
6-(1'-Hydroxy-2'-oxopropyl)-tetrahydropterin <=> 6-Pyruvoyltetrahydropterin. 6-(1'-Hydroxy-2'-oxopropyl)-tetrahydropterin + NADP+ <=> 6-Pyruvoyltetrahydropterin + NADPH + H+ (R11763, EC 1.1.1.153). Catalysed by sepiapterin reductase: LOC100198898, LOC105846505.
Tetrahydrobiopterin <=> 7,8-Dihydrobiopterin. Tetrahydrobiopterin + NADP+ <=> 7,8-Dihydrobiopterin + NADPH + H+ (R11765, EC 1.5.1.3). Catalysed by dihydrofolate reductase: LOC100211347.
Very-long-chain acyl-CoA <=> Very-long-chain trans-2,3-dehydroacyl-CoA. Very-long-chain acyl-CoA + NADP+ <=> Very-long-chain trans-2,3-dehydroacyl-CoA + NADPH + H+ (R10828, EC 1.3.1.93). Catalysed by very-long-chain enoyl-CoA reductase: LOC100209541 (100209541).
Sphinganine <=> Sphinganine 1-phosphate. ATP + Sphinganine <=> ADP + Sphinganine 1-phosphate (R02976, EC 2.7.1.91). Catalysed by sphingosine kinase: LOC100197951.
Sphinganine 1-phosphate <=> Ethanolamine phosphate. Sphinganine 1-phosphate <=> Ethanolamine phosphate + Hexadecanal (R02464, EC 4.1.2.27). Catalysed by sphinganine-1-phosphate aldolase: LOC100205190.
Ethanolamine phosphate <=> Acetaldehyde. Ethanolamine phosphate + H2O <=> Acetaldehyde + Ammonia + Orthophosphate (R00748, EC 4.2.3.2). Catalysed by ethanolamine-phosphate phospho-lyase: LOC100207719 (100207719).
Sphinganine <=> Dihydroceramide. Dihydroceramide + H2O <=> Fatty acid + Sphinganine (R06518, EC 3.5.1.23). Catalysed by dihydroceramidase: LOC100208433 (100208433), LOC100208600 (100208600); acid ceramidase: LOC100206178, LOC100207650.
Sphinganine <=> Sphinganine 1-phosphate. Sphinganine 1-phosphate + H2O <=> Sphinganine + Orthophosphate (R06520, EC 3.1.3.4). Catalysed by phospholipid phosphatase: LOC100212885, LOC101238579; sphingosine-1-phosphate phosphatase 1: LOC100211062 (100211062); dihydrosphingosine 1-phosphate phosphatase: 100207141.
Phytosphingosine <=> Phytoceramide. Phytoceramide + H2O <=> Fatty acid + Phytosphingosine (R06528, EC 3.5.1.23). Catalysed by acid ceramidase: LOC100206178, LOC100207650.
N-Acylsphingosine <=> Ceramide 1-phosphate. ATP + N-Acylsphingosine <=> ADP + Ceramide 1-phosphate (R01495, EC 2.7.1.138). Catalysed by ceramide kinase: LOC101241227 (101241227).
N-Acylsphingosine <=> Sphingosine. Acyl-CoA + Sphingosine <=> CoA + N-Acylsphingosine (R01496, EC 2.3.1.291, 2.3.1.299). Catalysed by sphingoid base N-stearoyltransferase: LOC100198819, LOC100215789; sphingoid base N-palmitoyltransferase: LOC100197598, LOC101237570.
Sphingosine <=> Sphingosine 1-phosphate. Sphingosine 1-phosphate + H2O <=> Sphingosine + Orthophosphate (R06521, EC 3.1.3.4). Catalysed by phospholipid phosphatase: LOC100212885, LOC101238579; sphingosine-1-phosphate phosphatase 1: LOC100211062.
N-Acylsphingosine <=> Glucosylceramide. Glucosylceramide + H2O <=> D-Glucose + N-Acylsphingosine (R01498, EC 3.2.1.45). Catalysed by non-lysosomal glucosylceramidase: LOC100205226 (100205226), 100212022.
N-Acylsphingosine <=> Sphingomyelin. Sphingomyelin + H2O <=> N-Acylsphingosine + Choline phosphate (R02541, EC 3.1.4.12). Catalysed by sphingomyelin phosphodiesterase: LOC100199471 (100199471); sphingomyelin phosphodiesterase 2: LOC101236058 (101236058); sphingomyelin phosphodiesterase 4: LOC100199168 (100199168).
